Biotin metabolism in Lysinibacillus fusiformis ZB2
Subsystem of AGORA 1.03 Lysinibacillus fusiformis ZB2, a genome-scale metabolic model of Lysinibacillus fusiformis ZB2. It holds 6 reactions and 11 genes.

- 8-Amino-7-oxononanoate + S-Adenosyl-L-methionine <-> S-Adenosyl-4-methylthio-2-oxobutanoate + 7,8-Diaminononanoate in the cytosol. adenosylmethionine-8-amino-7-oxononanoate transaminase (EC 2.6.1.62), encoded by 1231627.3.peg.1280 or 1231627.3.peg.200 or 1231627.3.peg.2486 or 1231627.3.peg.4412.
- ATP + CO2 + 7,8-Diaminononanoate -> ADP + Dethiobiotin + 3 H+ + phosphate in the cytosol. dethiobiotin synthase (EC 6.3.3.3), encoded by 1231627.3.peg.199.
- S-Adenosyl-L-methionine + Dethiobiotin + Sulfur -> Biotin + 5-Deoxyadenosine + H+ + L-methionine in the cytosol. Biotin synthase (EC 2.8.1.6), encoded by 1231627.3.peg.202.
- Biotinyl-5-AMP + Diphosphate -> ATP + Biotin + H+ in the cytosol. biotin-[acetyl-CoA-carboxylase] ligase, irreversible, encoded by g.25748.CDS.1532.
- Holocarboxylase (biotin covalent bound to Lys residue of apoC) + ATP + Bicarbonate -> ADP + Carboxybiotin-carboxyl-carrier protein + H+ + phosphate in the cytosol. biotin-carboxyl-carrier-protein:carbon-dioxide ligase (ADP-forming), encoded by (g.25748.CDS.193) and (g.25748.CDS.395) and (g.25748.CDS.1532) and (g.25748.CDS.1532).
- Biocytin + H2O -> Biotin + L-lysinium(1+) in the cytosol. Biotinidase (Biotin) (EC 3.5.1.12), encoded by g.25748.CDS.4441 or g.25748.CDS.2131.